# Pentose and glucuronate interconversions - Staphylococcus aureus subsp. aureus TCH60
KEGG pathway suq00040
Organism: Staphylococcus aureus subsp. aureus TCH60 (Prokaryotes > Bacteria > Bacilli > Staphylococcus)
Genes are placed on KEGG's reference pathway by orthology. The organism may not use every step.
Class: Metabolism > Carbohydrate metabolism

Reactions
  Xylitol <=> D-Xylulose. Xylitol + NAD+ <=> D-Xylulose + NADH + H+ (R01896, EC 1.1.1.14). Catalysed by L-iditol 2-dehydrogenase: HMPREF0772_10253, HMPREF0772_10255.
  D-Glucose 1-phosphate => UDP-glucose. UTP + D-Glucose 1-phosphate <=> Diphosphate + UDP-glucose (R00289, EC 2.7.7.9). Catalysed by UTP--glucose-1-phosphate uridylyltransferase: galU (HMPREF0772_10697).
  D-Ribulose 5-phosphate <=> D-Xylulose 5-phosphate (R01529, EC 5.1.3.1). Catalysed by ribulose-phosphate 3-epimerase: rpe (HMPREF0772_12010).
  D-Ribitol 5-phosphate <=> D-Ribulose 5-phosphate. D-Ribitol 5-phosphate + NADP+ <=> D-Ribulose 5-phosphate + NADPH + H+ (R01525, EC 1.1.1.405). Catalysed by ribitol-5-phosphate 2-dehydrogenase (NADP+): HMPREF0772_10246, HMPREF0772_10251.
  D-Ribulose <=> D-Ribulose 5-phosphate. ATP + D-Ribulose <=> ADP + D-Ribulose 5-phosphate (R01526, EC 2.7.1.16). Catalysed by L-ribulokinase: HMPREF0772_12637.
  L-Ribulose <=> L-Ribulose 5-phosphate. ATP + L-Ribulose <=> ADP + L-Ribulose 5-phosphate (R02439, EC 2.7.1.16). Catalysed by L-ribulokinase: HMPREF0772_12637.
  D-Ribitol 5-phosphate <=> CDP-ribitol. CTP + D-Ribitol 5-phosphate <=> Diphosphate + CDP-ribitol (R02921, EC 2.7.7.40). Catalysed by D-ribitol-5-phosphate cytidylyltransferase: HMPREF0772_10252, HMPREF0772_10247.
